Pentose and glucuronate interconversions - Acinetobacter sp. DUT-2
KEGG pathway acw00040
Organism: Acinetobacter sp. DUT-2 (Prokaryotes > Bacteria > other Gammaproteobacteria > Acinetobacter)
Derived from the reference map by orthology, which does not show that the pathway is active here.
Only part of this genome's gene assignments is listed here.
Class: Metabolism > Carbohydrate metabolism

## Reactions
* UDP-glucose <=> UDP-glucuronate. UDP-glucose + H2O + 2 NAD+ <=> UDP-glucuronate + 2 NADH + 2 H+ (R00286, EC 1.1.1.22). Catalysed by UDPglucose 6-dehydrogenase: A0J50_17350, A0J50_17410.
* D-Glucose 1-phosphate => UDP-glucose. UTP + D-Glucose 1-phosphate <=> Diphosphate + UDP-glucose (R00289, EC 2.7.7.9). Catalysed by UTP--glucose-1-phosphate uridylyltransferase: A0J50_17355.
* D-Xylonate <=> 2-Dehydro-3-deoxy-D-xylonate. D-Xylonate <=> 2-Dehydro-3-deoxy-D-xylonate + H2O (R02429, EC 4.2.1.82). Catalysed by xylonate dehydratase: A0J50_08275.
* 2,5-Dioxopentanoate => 2-Oxoglutarate. 2,5-Dioxopentanoate + NADP+ + H2O <=> 2-Oxoglutarate + NADPH + H+ (R00264, EC 1.2.1.26). Catalysed by 2,5-dioxopentanoate dehydrogenase: A0J50_08010, A0J50_08270.
* D-Ribulose 5-phosphate <=> D-Xylulose 5-phosphate (R01529, EC 5.1.3.1). Catalysed by ribulose-phosphate 3-epimerase: A0J50_14020.
* D-Ribulose 1-phosphate <=> Glycerone phosphate + Glycolaldehyde (R12696, EC 4.1.2.17). Catalysed by L-fuculose-phosphate aldolase: A0J50_16640.
